Starch and sucrose metabolism - Chlamydia trachomatis A/5291
KEGG pathway ctrx00500
Organism: Chlamydia trachomatis A/5291 (Prokaryotes > Bacteria > Chlamydiota > Chlamydia)
Projected from a reference pathway through KEGG orthologs, so not all of it need apply to this organism.
Class: Metabolism > Carbohydrate metabolism

Glycogen biosynthesis, glucose-1P => glycogen/starch (module M00854, complete in this genome):
1) D-Glucose 1-phosphate => UDP-glucose. Reaction R00289. No gene is listed for this step.
2) UDP-glucose => Amylose. Reaction R00292. No gene is listed for this step.
3) From the substrate of step 1: D-Glucose 1-phosphate => ADP-glucose. ATP + D-Glucose 1-phosphate <=> Diphosphate + ADP-glucose (R00948, EC 2.7.7.27). Catalysed by glucose-1-phosphate adenylyltransferase: A5291_00527.
4) ADP-glucose => Amylose. ADP-glucose + Amylose <=> ADP + Amylose (R02421, EC 2.4.1.21). Catalysed by starch synthase: A5291_00858.
5) Amylose <=> Starch (R02110, EC 2.4.1.18). Catalysed by 1,4-alpha-glucan branching enzyme: A5291_00934.

Further reactions:
Starch => Maltodextrin. Starch + n H2O <=> (n+1) Maltodextrin (R11261, EC 3.2.1.68). Catalysed by isoamylase: A5291_00044.
Starch => D-Glucose 1-phosphate. Starch + Orthophosphate <=> Amylose + D-Glucose 1-phosphate (R02111, EC 2.4.1.1). Catalysed by glycogen phosphorylase: A5291_00264; 4-alpha-glucanotransferase: A5291_00089.
D-Glucose 6-phosphate <=> D-Fructose 6-phosphate (R00771, EC 5.3.1.9). Catalysed by glucose-6-phosphate isomerase: A5291_00404.
Maltose => D-Glucose + Amylose. Amylose + n D-Glucose <=> n Maltose (R05196, EC 2.4.1.25). Catalysed by 4-alpha-glucanotransferase: A5291_00089.

Modules complete in this genome:
Glycogen biosynthesis, glucose-1P => glycogen/starch (M00854)
